Tyrosine metabolism in Actinomyces naeslundii str Howell 279
Subsystem of AGORA2 Actinomyces naeslundii str Howell 279, a genome-scale metabolic model of Actinomyces naeslundii str Howell 279, version 2.01. It holds 4 reactions and 8 genes.

- 3,4-Dihydroxymandelaldehyde + proton + Nicotinamide adenine dinucleotide - reduced <-> 3,4-Dihydroxyphenylethyleneglycol + Nicotinamide adenine dinucleotide in the cytosol. 3, 4-Dihydroxyphenylethyleneglycol:NAD+ Oxidoreductase (EC 1.1.1.1), encoded by g.24325.CDS.1415. Rhea 31150; KEGG R04880; MetaNetX MNXR94833.
- L-Arogenate + Nicotinamide adenine dinucleotide <-> Carbon dioxide + Nicotinamide adenine dinucleotide - reduced + L-tyrosine in the cytosol. Arogenate dehydrogenase (NAD+) (EC 1.3.1.43), encoded by 1115803.3.2206_22.peg. MetaNetX MNXR7251.
- L-Arogenate + Nicotinamide adenine dinucleotide phosphate <-> Carbon dioxide + Nicotinamide adenine dinucleotide phosphate - reduced + L-tyrosine in the cytosol. Arogenate dehydrogenase (NADP+) (EC 1.3.1.78), encoded by g.24325.CDS.2630. MetaNetX MNXR8606.
- 2-Oxoglutarate + L-tyrosine <-> 3-(4-hydroxyphenyl)pyruvate + L-glutamate in the cytosol. Tyrosine Transaminase (EC 2.6.1.1, 2.6.1.5, 2.6.1.57, 2.6.1.9), encoded by 1115803.3.1028_21.peg or 1115803.3.1540_21.peg or 1115803.3.1970_17.peg or 1115803.3.2439_20.peg or 1115803.3.670_21.peg. KEGG R00734; MetaNetX MNXR105000.

Genes: g.24325.CDS.1415, 1115803.3.2206_22.peg, g.24325.CDS.2630, 1115803.3.1028_21.peg, 1115803.3.1540_21.peg, 1115803.3.1970_17.peg, 1115803.3.2439_20.peg, 1115803.3.670_21.peg